Porphyrin and chlorophyll metabolism in an organism or community that the file does not name
Subsystem of Tepidimicrobiaceae_MAG_06_testmultiplegenomes (TheMEMOLab/SalmonMicrobialGenomeAtlas_SMGA), a genome-scale metabolic model of an organism or community that the file does not name. It holds 16 reactions and 5 genes.
The model file names no subsystems; reactions are grouped by the subsystem or pathway that their identifiers have in BiGG, VMH, KEGG or MetaCyc, so a group may be only a fragment of its pathway.

- 2 5-Amino-4-oxopentanoate → 2 H2O + H+ + Porphobilinogen in the cytosol. 5 aminolevulinate hydro lyase adding 5 aminolevulinate and cyclizing porphobilinogen forming (EC 4.2.1.24), encoded by unknown gene.
- H2O + 4 Porphobilinogen → 4 Ammonium + Hydroxymethylbilane in the cytosol. porphobilinogen 4 2 carboxyethyl 3 carboxymethylpyrrol 2 ylmethyltransferase hydrolysing (EC 2.5.1.61, 4.3.1.8), encoded by unknown gene.
- Hydroxymethylbilane → H2O + Uroporphyrinogen III in the cytosol. Hydroxymethylbilane hydro lyasecyclizing (EC 4.2.1.75), encoded by unknown gene.
- 2 S-Adenosyl-L-methionine + Uroporphyrinogen III → H+ + 2 S-Adenosyl-L-homocysteine + Dihydrosirohydrochlorin in the cytosol. S adenosyl L methionine uroporphyrin III C methyltransferase (EC 2.1.1.107), encoded by unknown gene.
- NAD+ + Dihydrosirohydrochlorin → 2 H+ + NADH + Sirohydrochlorin in the cytosol. S Adenosyl L methionine uroporphyrin III C methyltransferase (EC 1.3.1.76), encoded by unknown gene.
- Fe2+ + Sirohydrochlorin → 2 H+ + Siroheme in the cytosol. S Adenosyl L methionine uroporphyrin III C methyltransferase (EC 4.99.1.4), encoded by unknown gene.
- ATP + Cob(I)alamin → Inorganic triphosphate + Adenosylcobalamin in the cytosol. ATP cobIalamin Co beta adenosyltransferase (EC 2.5.1.17), encoded by Tepidimicrobiaceae_MAG_06__testmultiplegenomes.RAST.CDS.1685 or Tepidimicrobiaceae_MAG_06__testmultiplegenomes.RAST.CDS.1499.
- N1-(alpha-D-ribosyl)-5,6-dimethylbenzimidazole + Adenosine-GDP-cobinamide ⇌ H+ + GMP + Adenosylcobalamin in the cytosol. R05223 (EC 2.7.8.26), encoded by Tepidimicrobiaceae_MAG_06__testmultiplegenomes.RAST.CDS.900.
- Nicotinate D-ribonucleotide + 5,6-Dimethylbenzimidazole → H+ + Nicotinate + N1-(5-Phospho-alpha-D-ribosyl)-5,6-dimethylbenzimidazole in the cytosol. Nicotinate nucleotide dimethylbenzimidazole phospho D ribosyltransferase (EC 2.4.2.21), encoded by unknown gene.
- H2O + N1-(5-Phospho-alpha-D-ribosyl)-5,6-dimethylbenzimidazole → Phosphate + N1-(alpha-D-ribosyl)-5,6-dimethylbenzimidazole in the cytosol. R04594 (EC 3.1.3.73), encoded by unknown gene.
- ATP + H+ + Cob(I)yrinate a,c diamide → Inorganic triphosphate + Adenosyl cobyrinate diamide in the cytosol. ATP cobIyrinic acid a c diamide Cobeta adenosyltransferase (EC 2.5.1.17), encoded by Tepidimicrobiaceae_MAG_06__testmultiplegenomes.RAST.CDS.1685 or Tepidimicrobiaceae_MAG_06__testmultiplegenomes.RAST.CDS.1499.
- 4 ATP + 4 H2O + 4 L-Glutamine + Adenosyl cobyrinate diamide → 4 H+ + 4 ADP + 4 Phosphate + 4 L-Glutamate + Adenosyl-cobyric acid in the cytosol. R05225 (EC 6.3.5.10), encoded by Tepidimicrobiaceae_MAG_06__testmultiplegenomes.RAST.CDS.902.
- ATP + H+ + Cobinamide → Inorganic triphosphate + Adenosyl cobinamide in the cytosol. ATP cobinamide Cobeta adenosyltransferase (EC 2.5.1.17), encoded by Tepidimicrobiaceae_MAG_06__testmultiplegenomes.RAST.CDS.1685 or Tepidimicrobiaceae_MAG_06__testmultiplegenomes.RAST.CDS.1499.
- ATP + Adenosyl cobinamide → H+ + ADP + Adenosyl cobinamide phosphate in the cytosol. R05221 (EC 2.7.1.156), encoded by Tepidimicrobiaceae_MAG_06__testmultiplegenomes.RAST.CDS.899.
- GTP + Adenosyl cobinamide phosphate → H+ + Diphosphate + Adenosine-GDP-cobinamide in the cytosol. R05222 (EC 2.7.7.62), encoded by Tepidimicrobiaceae_MAG_06__testmultiplegenomes.RAST.CDS.899.
- GTP + Adenosyl cobinamide → H+ + GDP + Adenosyl cobinamide phosphate in the cytosol. R06558 (EC 2.7.1.156), encoded by Tepidimicrobiaceae_MAG_06__testmultiplegenomes.RAST.CDS.899.

Genes: Tepidimicrobiaceae_MAG_06__testmultiplegenomes.RAST.CDS.1685, Tepidimicrobiaceae_MAG_06__testmultiplegenomes.RAST.CDS.1499, Tepidimicrobiaceae_MAG_06__testmultiplegenomes.RAST.CDS.899, Tepidimicrobiaceae_MAG_06__testmultiplegenomes.RAST.CDS.900, Tepidimicrobiaceae_MAG_06__testmultiplegenomes.RAST.CDS.902